C5-Branched dibasic acid metabolism in Synechocystis sp. PCC 6803 substr. PCC-P
Subsystem of Path2Models BMID000000142647, a genome-scale metabolic model of Synechocystis sp. PCC 6803 substr. PCC-P. It holds 5 reactions and 11 genes.
The model assigns no subsystems; reactions are grouped by the KEGG pathway of their KEGG reaction, so a group may be only a fragment of its pathway. Arrows are two-way because the pipeline did not curate directions.

- H2O + citraconate(2-) <-> D-erythro-3-methylmalate(2-) in the intracellular. R03898 (EC 4.2.1.35), encoded by SYNPCCP_1722 or SYNPCCP_3030. KEGG R03898.
- NADH(2-) + CO(2) + 2-oxobutanoate <-> D-erythro-3-methylmalate(2-) + NAD(+) in the intracellular. (2R,3S)-3-methylmalate:NAD+ oxidoreductase (EC 1.1.1.85, 1.1.1.n5), encoded by SYNPCCP_1451. KEGG R00994.
- H2O + citraconate(2-) <-> D-citramalate(2-) in the intracellular. (R)-2-Methylmalate hydro-lyase (EC 4.2.1.35), encoded by SYNPCCP_1722 or SYNPCCP_3030. KEGG R03896.
- H(+) + 2 pyruvate <-> CO(2) + 2-acetyllactate in the intracellular. pyruvate:pyruvate acetaldehydetransferase (decarboxylating) (EC 2.2.1.6, 4.1.3.18), encoded by SYNPCCP_1400 or SYNPCCP_1407 or SYNPCCP_2310 or MetaCyc_GJOT_1425_MONOMER or MetaCyc_GJOT_1417_MONOMER or MetaCyc_GJOT_2352_MONOMER. KEGG R00006, R00226.
- CoA + itaconate(2-) + ATP <-> itaconyl-CoA(5-) + ADP + phosphate in the intracellular. Itaconate:CoA ligase (ADP-forming) (EC 6.2.1.5), encoded by SYNPCCP_0368 or SYNPCCP_1804. KEGG R02404.